Pathway: Sulfur relay system - Streptococcus agalactiae CJB111
KEGG pathway sagj04122
Organism: Streptococcus agalactiae CJB111 (Prokaryotes > Bacteria > Bacilli > Streptococcus)
Derived from the reference map by orthology, which does not show that the pathway is active here.
Class: Genetic Information Processing > Folding, sorting and degradation

## Interactions and regulation (reference wiring, genes placed by orthology)
- ID870_02770 [iscS]/ID870_03895 [iscS] activates thiI.

## Genes
- ID870_02770: cysteine desulfurase [K04487; EC 2.8.1.7]
- ID870_03895: cysteine desulfurase [K04487; EC 2.8.1.7]
- mnmA (ID870_09875): tRNA 2-thiouridine(34) synthase MnmA [K00566; EC 2.8.1.13]
- thiI (ID870_02775): tRNA 4-thiouridine(8) synthase ThiI [K03151; EC 2.8.1.4]
